Fatty acid activation in an organism or community that the file does not name
Subsystem of SRR9205684.asm1 (Gibbons-Lab/2021_microbiome_course_data), a genome-scale metabolic model of an organism or community that the file does not name. It holds 7 reactions and 7 genes.
The model file names no subsystems; reactions are grouped by the subsystem or pathway that their identifiers have in BiGG, VMH, KEGG or MetaCyc, so a group may be only a fragment of its pathway.

reaction | equation | compartment | EC | gene rule | PMID
Fatty acid  CoA ligase  hexadecanoate | ATP + Coenzyme A + Hexadecanoate (n-C16:0) => AMP + Palmitoyl-CoA (n-C16:0CoA) + Diphosphate | cytosol | 6.2.1.3 | k141_115_170 or k141_136_49 or k141_138_7 or k141_1_90 or k141_24_34 or k141_31_114 or k141_95_64 | -
Fatty acid  CoA ligase  hexadecenoate | ATP + Coenzyme A + Hexadecenoate (n-C16:1) => AMP + Hexadecenoyl-CoA (n-C16:1CoA) + Diphosphate | cytosol | - | k141_115_170 or k141_136_49 or k141_1_90 or k141_24_34 or k141_31_114 or k141_95_64 | -
Fatty acid  CoA ligase  octadecanoate | ATP + Coenzyme A + Octadecanoate (n-C18:0) => AMP + Diphosphate + Stearoyl-CoA (n-C18:0CoA) | cytosol | 6.2.1.3 | k141_115_170 or k141_136_49 or k141_24_34 or k141_31_114 or k141_95_64 | -
Fatty acid  CoA ligase  octadecenoate | ATP + Coenzyme A + Octadecenoate (n-C18:1) => AMP + Octadecenoyl-CoA (n-C18:1CoA) + Diphosphate | cytosol | - | k141_115_170 or k141_136_49 or k141_138_7 or k141_1_90 or k141_24_34 or k141_31_114 or k141_95_64 | -
Fatty-acid--CoA ligase | ATP + Coenzyme A + Vaccenic acid => AMP + Diphosphate + Vaccenyl coenzyme A | cytosol | - | k141_115_170 or k141_24_34 | -
Linoleic acid:CoA ligase (AMP-forming) | ATP + Coenzyme A + Linoleic acid (all cis C18:2) n-6 => AMP + Linoleic coenzyme A + Diphosphate | cytosol | 6.2.1.3 | k141_115_170 or k141_24_34 or k141_31_114 or k141_95_64 | -
Fatty-acid--CoA ligase (octanoate) | ATP + Coenzyme A + Octanoate (n-C8:0) => AMP + Octanoyl-CoA (n-C8:0CoA) + Diphosphate | cytosol | 6.2.1.3 | k141_115_170 or k141_138_7 or k141_24_34 or k141_31_114 or k141_95_64 | -

Genes: k141_115_170, k141_136_49, k141_138_7, k141_1_90, k141_24_34, k141_31_114, k141_95_64